One subsystem of Model Exported from COBRA Toolbox (Diogo-Antunes/MastersProject), a genome-scale metabolic model of an organism or community that the file does not name: 8 reactions.

Boundary reactions, cytosol, leaves the system: 4-Hydroxy-benzyl alcohol; Acetyl-maltose; Biotinyl 5 AMP; Indole-3-acetaldehyde; Lipoate (protein bound); Menaquinone-8; (2R,4S)-2-methyl-2,3,3,4-tetrahydroxytetrahydrofuran; Tetrahydrofolyl Glu 2.

Subsystem: Pseudo-Reaction: Demand